GCA_036503815.1 (dienerlab/2026_strain_course): 3,4-dichlorotoluene degradation
Organism: an organism or community that the file does not name
4 reactions and 1 gene.

- NAD + 3,4,6-Trichloro-cis-1,2-dihydroxycyclohexa-3,5-diene → H+ + NADH + 3,4,6-Trichlorocatechol in the cytosol. cis-1,2-dihydrobenzene-1,2-diol:NAD+ oxidoreductase (EC 1.3.1.19), encoded by AP027764_1_1269.
- NAD + 3-Chloro-cis-1,2-dihydroxycyclohexa-3,5-diene ⇌ H+ + NADH + 3-Chlorocatechol in the cytosol. cis-1,2-dihydrobenzene-1,2-diol:NAD+ oxidoreductase (EC 1.3.1.19), encoded by AP027764_1_1269.
- NAD + (1R,2S)-3,5-dichlorocyclohexa-3,5-diene-1,2-diol → H+ + NADH + 3,5-Dichlorocatechol in the cytosol. RXN-9854 (EC 1.3.1.119), encoded by AP027764_1_1269.
- NAD + (1R,2S)-3,4-dichlorocyclohexa-3,5-diene-1,2-diol → H+ + NADH + 3,4-dichlorocatechol in the cytosol. RXN-9879 (EC 1.3.1.119), encoded by AP027764_1_1269.